One subsystem of AGORA2 Streptococcus agalactiae STIR CD 23, a genome-scale metabolic model of Streptococcus agalactiae STIR CD 23, version 2.01: 23 reactions and 38 genes.

1. aldehyde dehydrogenase (aminoacetaldehyde, nad[c]), EC 1.2.1.3
   Aminoacetaldehyde + H2O + NAD+ <-> Glycine + 2 H+ + NADH  (cytosol)
   Genes: WP_000323650.1

2. acetate kinase, EC 2.7.2.1
   Acetate + ATP <-> Acetyl phosphate + ADP  (cytosol)
   Genes: SAG0127_RS115520 or WP_000047534.1

3. phosphotransacetylase, EC 2.3.1.8
   Acetyl-CoA + phosphate <-> Acetyl phosphate + CoA  (cytosol)
   Genes: SAG0127_RS120325 or WP_032455489.1

4. acetoin dehydrogenase, EC 1.1.1.5
   (R)-Acetoin + NAD+ -> Diacetyl + H+ + NADH  (cytosol)
   Genes: SAG0127_RS110930

5. (R)-Acetoin racemase
   (R)-Acetoin <-> (S)-Acetoin  (cytosol)
   Genes: SAG0127_RS111070 or WP_000106178.1 or SAG0127_RS111270

6. alcohol dehydrogenase (glycerol), EC 1.1.1.1
   D-Glyceraldehyde + H+ + NADH <-> Glycerol + NAD+  (cytosol)
   Genes: SAG0127_RS111855 or SAG0127_RS111860 or QOR44_RS07990 [WP_001200719.1]

7. S lactate acetaldehyde lyase formate forming
   L-lactate -> Acetaldehyde + Formate  (cytosol)
   Genes: SAG0127_RS118920

8. acetaldehyde dehydrogenase (acetylating), EC 1.2.1.10
   Acetaldehyde + CoA + NAD+ <-> Acetyl-CoA + H+ + NADH  (cytosol)
   Genes: SAG0127_RS111855

9. Acetyl-CoA:carbon-dioxide ligase (ADP-forming), EC 6.4.1.2
   Acetyl-CoA + Carboxybiotin-carboxyl-carrier protein -> Holocarboxylase (biotin covalent bound to Lys residue of apoC) + Malonyl-CoA  (cytosol)
   Genes: SAG0127_RS113585 and SAG0127_RS113590

10. L-Lactate dehydrogenase, irreversible
   2 Ferricytochrome c + L-lactate -> 2 Ferrocytochrome C + 2 H+ + Pyruvate  (cytosol)
   Genes: WP_000197055.1 or SAG0127_RS116125 or QOR44_RS04470 [WP_000127487.1] or SAG0127_RS115925

11. 2-aceto-2-hydroxybutanoate synthase, EC 2.2.1.6
   2-Oxobutanoate + H+ + Pyruvate -> (S)-2-Aceto-2-hydroxybutanoate + CO2  (cytosol)
   Genes: alsS [WP_000140344.1]

12. D-Lactate Dehydrogenase, EC 1.1.1.28
   D-lactate + NAD+ <-> H+ + NADH + Pyruvate  (cytosol)
   Genes: SAG0127_RS118260 or SAG0127_RS118260

13. pyruvate formate lyase, EC 2.3.1.54
   CoA + Pyruvate -> Acetyl-CoA + Formate  (cytosol)
   Genes: (SAG0127_RS110960 or SAG0127_RS111965) or (SAG0127_RS114670 or SAG0127_RS111995)

14. L-Lactate dehydrogenase (ubiquinone), EC 1.1.2.3
   L-lactate + Ubiquinone-8 -> Pyruvate + Ubiquinol-8  (cytosol)
   Genes: SAG0127_RS116125 or WP_000197055.1 or QOR44_RS04470 [WP_000127487.1] or SAG0127_RS115925

15. L-Lactate dehydrogenase (menaquinone), EC 1.1.2.3
   L-lactate + Menaquinone 8 -> Menaquinol 8 + Pyruvate  (cytosol)
   Genes: SAG0127_RS116125 or WP_000197055.1 or SAG0127_RS115925 or QOR44_RS04470 [WP_000127487.1]

16. Malic Enzyme (NADP), EC 1.1.1.40
   L-malate + NADP+ -> CO2 + NADPH + Pyruvate  (cytosol)
   Genes: SAG0127_RS116775

17. phosphoenolpyruvate carboxylase, reversible, EC 4.1.1.31
   H+ + Oxaloacetate + phosphate <-> CO2 + H2O + Phosphoenolpyruvate  (cytosol)
   Genes: WP_000019270.1 or SAG0127_RS112705

18. Dihydroxyacetone phosphotransferase, EC 2.7.1.121
   glycerone + Phosphoenolpyruvate -> Dihydroxyacetone phosphate + Pyruvate  (cytosol)
   Genes: SAG0127_RS113140 or SAG0127_RS113140 or SAG0127_RS113145 or SAG0127_RS113150

19. Pyrophosphate:acetate phosphotransferase
   Acetate + Diphosphate -> Acetyl phosphate + phosphate  (cytosol)
   Genes: WP_000237846.1 or SAG0127_RS116860 or arcC [WP_001074357.1] or SAG0127_RS118780

20. D-Lactate dehydrogenase irreversible, EC 1.1.2.4, 1.1.2.5
   2 Ferricytochrome c + D-lactate -> 2 Ferrocytochrome C + 2 H+ + Pyruvate  (cytosol)
   Genes: SAG0127_RS118260

21. Hydroxyacylglutathione Hydrolase, EC 3.1.2.6
   H2O + (R)-S-lactoylglutathionate(1-) -> Reduced glutathione + H+ + D-lactate  (cytosol)
   Genes: SAG0127_RS110935

22. Lactoylglutathione Lyase, EC 4.4.1.5
   Reduced glutathione + methylglyoxal -> (R)-S-lactoylglutathionate(1-)  (cytosol)
   Genes: gloA [WP_001116199.1] or SAG0127_RS115265

23. D-lactate dehydrogenase, EC 1.1.2.4
   D-lactate + Ubiquinone-8 -> Pyruvate + Ubiquinol-8  (cytosol)
   Genes: SAG0127_RS118260

Subsystem: Pyruvate metabolism